EMBL GEMs Aerococcus viridans CCUG4311: Tyrosine metabolism
Organism: Aerococcus viridans CCUG4311
3 reactions and 2 genes.
The model file names no subsystems; reactions are grouped by the subsystem or pathway that their identifiers have in BiGG, VMH, KEGG or MetaCyc, so a group may be only a fragment of its pathway.

reaction | equation | compartment | EC | gene rule | PMID
5 carboxymethyl 2 hydroxymuconate delta isomerase | 5-Carboxymethyl-2-hydroxymuconate -> 5-Carboxy-2-oxohept-3-enedioate | cytosol | 5.3.3.10 | - | -
2-hydroxyhepta-2,4-diene-1,7-dioate isomerase | 2-Hydroxyhepta-2-4-dienedioate <-> 2-Oxohept-3-ene-1,7-dioate | cytosol | - | AWM76_RS06250 [WP_003141925_1] | -
2-oxo-hept-3-ene-1,7-dioate hydratase | H2O + 2-Oxohept-3-ene-1,7-dioate -> 2,4-Dihydroxyhept-2-enedioate | cytosol | 4.2.1.- | AWM76_RS09545 [WP_003143257_1] | -